One subsystem of AGORA2 Streptococcus pneumoniae SPN021198, a genome-scale metabolic model of Streptococcus pneumoniae SPN021198, version 2.01: 18 reactions and 2 genes.

1. Hydrolysis of L-alanyl-L-aspartate, EC 3.4.11.23
   L-alanyl-L-aspartate + H2O <-> L-alanine + L-aspartate  (cytosol)
   Genes: SPN021198_RS05005 or SPN021198_RS09140
   MetaNetX MNXR63966

2. Hydrolysis of L-alanyl-L-glutamine, EC 3.4.11.23
   L-alanyl-L-glutamine + H2O <-> L-alanine + L-glutamine  (cytosol)
   Genes: SPN021198_RS05005 or SPN021198_RS09140
   MetaNetX MNXR63967

3. Hydrolysis of L-alanyl-L-glutamate, EC 3.4.11.23
   L-alanyl-L-glutamate + H2O <-> L-alanine + L-glutamate  (cytosol)
   Genes: SPN021198_RS05005 or SPN021198_RS09140
   MetaNetX MNXR46338

4. Hydrolysis of L-alanylglycine, EC 3.4.11.23
   L-alanylglycine + H2O <-> L-alanine + Glycine  (cytosol)
   Genes: SPN021198_RS05005 or SPN021198_RS09140
   MetaNetX MNXR63968

5. Hydrolysis of L-alanyl-L-histidine, EC 3.4.11.23
   L-alanyl-L-histidine + H2O <-> L-alanine + L-histidine  (cytosol)
   Genes: SPN021198_RS05005 or SPN021198_RS09140
   MetaNetX MNXR63969

6. Hydrolysis of L-alanyl-L-leucine, EC 3.4.11.23
   L-alanyl-L-leucine + H2O <-> L-alanine + L-leucine  (cytosol)
   Genes: SPN021198_RS05005 or SPN021198_RS09140
   MetaNetX MNXR14387

7. Hydrolysis of L-alanyl-L-threonine, EC 3.4.11.23
   L-alanyl-L-threonine + H2O <-> L-alanine + L-threonine  (cytosol)
   Genes: SPN021198_RS05005 or SPN021198_RS09140
   MetaNetX MNXR80879

8. Hydrolysis of L-methionyl-L-alanine, EC 3.4.11.23
   H2O + L-methionyl-L-alanine <-> L-alanine + L-methionine  (cytosol)
   Genes: SPN021198_RS05005 or SPN021198_RS09140
   MetaNetX MNXR80876

9. Hydrolysis of Glycyl-L-methionine, EC 3.4.11.23
   Glycyl-L-methionine + H2O <-> Glycine + L-methionine  (cytosol)
   Genes: SPN021198_RS05005 or SPN021198_RS09140
   MetaNetX MNXR63965

10. Hydrolysis of Glycyl-L-asparagine, EC 3.4.11.23
   Glycyl-L-asparagine + H2O <-> L-asparagine + Glycine  (cytosol)
   Genes: SPN021198_RS05005 or SPN021198_RS09140
   MetaNetX MNXR63971

11. Hydrolysis of Glycyl-L-aspartate, EC 3.4.11.23
   Glycyl-L-aspartate + H2O <-> L-aspartate + Glycine  (cytosol)
   Genes: SPN021198_RS05005 or SPN021198_RS09140
   MetaNetX MNXR63975

12. Hydrolysis of Glycyl-L-glutamine, EC 3.4.11.23
   Glycyl-L-glutamine + H2O <-> L-glutamine + Glycine  (cytosol)
   Genes: SPN021198_RS05005 or SPN021198_RS09140
   MetaNetX MNXR63972

13. Hydrolysis of Glycyl-L-glutamate, EC 3.4.11.23
   Glycyl-L-glutamate + H2O <-> L-glutamate + Glycine  (cytosol)
   Genes: SPN021198_RS05005 or SPN021198_RS09140
   MetaNetX MNXR63973

14. Hydrolysis of Glycylleucine, EC 3.4.11.2
   Glycylleucine + H2O <-> Glycine + L-leucine  (cytosol)
   Genes: SPN021198_RS05005 or SPN021198_RS09140
   MetaNetX MNXR100349

15. Hydrolysis of Glycylphenylalanine, EC 3.4.11.2
   Glycylphenylalanine + H2O <-> Glycine + L-phenylalanine  (cytosol)
   Genes: SPN021198_RS05005 or SPN021198_RS09140
   MetaNetX MNXR100357

16. Hydrolysis of Prolylglycine, EC 3.4.13.18
   Glycylproline + H2O <-> Glycine + L-proline  (cytosol)
   Genes: SPN021198_RS05005 or SPN021198_RS09140
   MetaNetX MNXR100360

17. Hydrolysis of Glycyl-L-tyrosine, EC 3.4.11.23
   Glycyl-L-tyrosine + H2O <-> Glycine + L-tyrosine  (cytosol)
   Genes: SPN021198_RS05005 or SPN021198_RS09140
   MetaNetX MNXR29607

18. Gly-Cys aminopeptidase
   Gly-Cys + H2O -> L-cysteine + Glycine  (cytosol)
   Genes: SPN021198_RS05005 or SPN021198_RS09140
   MetaNetX MNXR29604

Subsystem: Peptide metabolism